One subsystem of 1262708.0 (lanl/friendlyNets), a genome-scale metabolic model of Bacillus sp. CAG:988: 3 reactions and 3 genes.
The model file names no subsystems; reactions are grouped by the subsystem or pathway that their identifiers have in BiGG, VMH, KEGG or MetaCyc, so a group may be only a fragment of its pathway.

- Sedoheptulose 1,7-bisphosphate <-> D-Erythrose4-phosphate + Glycerone-phosphate in the cytosol. Sedoheptulose 1,7-bisphosphate D-glyceraldehyde-3-phosphate-lyase (EC 4.1.2.-, 4.1.2.13), encoded by CDE08863.1.
- D-fructose-6-phosphate + Glyceraldehyde3-phosphate <-> D-Xylulose5-phosphate + D-Erythrose4-phosphate in the cytosol. D-Fructose 6-phosphate:D-glyceraldehyde-3-phosphate glycolaldehyde transferase (EC 2.2.1.1), encoded by CDE08547.1.
- Phosphate + D-fructose-6-phosphate -> H2O + Acetylphosphate + D-Erythrose4-phosphate in the cytosol. D-fructose-6-phosphate D-erythrose-4-phosphate-lyase (adding phosphate; acetyl-phosphate-forming) (EC 4.1.2.22), encoded by CDE09253.1.

Subsystem: Carbon fixation in photosynthetic organisms